Enterobacter-Hormaechei (paromita98/RECONSTRUCTION-OF-GENOME-SCALE-METABOLIC-MODEL): histamine degradation
Organism: Enterobacter hormaechei
28 reactions and 14 genes.

1. 2,5-dioxopentanoate:NADP+ 5-oxidoreductase (rxn00196_c0), EC 1.2.1.26
   H2O + NADP + 2,5-Dioxopentanoate ⇌ 2 H+ + 2-Oxoglutarate + NADPH  (cytosol)
   Genes: NZ_CP035385_1_1187028_1185559 or NZ_CP035385_1_2208877_2210373 or NZ_CP035385_1_2261572_2263008 or NZ_CP035385_1_2338195_2339535 or NZ_CP035385_1_2487326_2485905 or NZ_CP035385_1_3870163_3868730 or NZ_CP035385_1_4301117_4299681 or NZ_CP035385_1_4646031_4644496 or NZ_CP035385_1_571692_573056 or NZ_CP035385_1_590638_589175
   KEGG R00264; MetaNetX MNXR106443

2. Acetaldehyde:NAD+ oxidoreductase (rxn00506_c0), EC 1.2.1.5
   H2O + NAD + Acetaldehyde → 2 H+ + NADH + Acetate  (cytosol)
   Genes: NZ_CP035385_1_1187031_1185580 or NZ_CP035385_1_2208877_2210373 or NZ_CP035385_1_2261572_2263008 or NZ_CP035385_1_2338195_2339535 or NZ_CP035385_1_2487353_2485905 or NZ_CP035385_1_3870163_3868730 or NZ_CP035385_1_4301117_4299681 or NZ_CP035385_1_4646031_4644496 or NZ_CP035385_1_571692_573056 or NZ_CP035385_1_590638_589175
   KEGG R00710; MetaNetX MNXR95749

3. 3-aminopropanal:NAD+ oxidoreductase (rxn00653_c0), EC 1.2.1.19, 1.5.1.35
   2 H+ + NADH + beta-Alanine ⇌ H2O + NAD + 3-Aminopropanal  (cytosol)
   Genes: NZ_CP035385_1_1187031_1185580 or NZ_CP035385_1_2208877_2210373 or NZ_CP035385_1_2261572_2263008 or NZ_CP035385_1_2487353_2485905 or NZ_CP035385_1_3870163_3868730 or NZ_CP035385_1_4301117_4299681 or NZ_CP035385_1_4646031_4644496 or NZ_CP035385_1_571692_573056 or NZ_CP035385_1_590638_589175
   KEGG R00904; MetaNetX MNXR95748

4. Putrescine:oxygen oxidoreductase (deaminating) (rxn00852_c0), EC 1.4.3.22
   H2O + O2 + Putrescine → H2O2 + NH3 + 4-Aminobutanal  (cytosol)
   Genes: NZ_CP035385_1_2216473_2214236
   KEGG R01151; MetaNetX MNXR103334

5. 4-Aminobutyraldehyde:NAD+ oxidoreductase (rxn01459_c0), EC 1.2.1.3, 1.1.1.70
   H2O + NADP + 4-Aminobutanal → 2 H+ + NADPH + GABA  (cytosol)
   Genes: NZ_CP035385_1_1187028_1185559 or NZ_CP035385_1_2208877_2210373 or NZ_CP035385_1_2261572_2263008 or NZ_CP035385_1_2487326_2485905 or NZ_CP035385_1_3870163_3868730 or NZ_CP035385_1_4301117_4299681 or NZ_CP035385_1_4646031_4644496 or NZ_CP035385_1_571692_573056 or NZ_CP035385_1_590638_589175
   KEGG R01986; MetaNetX MNXR94991

6. 4-aminobutanal:NAD+ 1-oxidoreductase (rxn01851_c0), EC 1.2.1.19, 1.5.1.35
   H2O + NAD + 4-Aminobutanal → 2 H+ + NADH + GABA  (cytosol)
   Genes: NZ_CP035385_1_1187028_1185559 or NZ_CP035385_1_2208877_2210373 or NZ_CP035385_1_2261572_2263008 or NZ_CP035385_1_2487326_2485905 or NZ_CP035385_1_3870163_3868730 or NZ_CP035385_1_4301117_4299681 or NZ_CP035385_1_4646031_4644496 or NZ_CP035385_1_571692_573056 or NZ_CP035385_1_590638_589175
   KEGG R02549; MetaNetX MNXR95191

7. D-Glyceraldehyde:NAD+ oxidoreductase (rxn01286_c0), EC 1.2.1.3, 1.1.1.70
   H2O + NAD + D-Glyceraldehyde → 2 H+ + NADH + Glycerate  (cytosol)
   Genes: NZ_CP035385_1_1187028_1185559 or NZ_CP035385_1_2208877_2210373 or NZ_CP035385_1_2261572_2263008 or NZ_CP035385_1_2487326_2485905 or NZ_CP035385_1_3870163_3868730 or NZ_CP035385_1_4301117_4299681 or NZ_CP035385_1_4646031_4644496 or NZ_CP035385_1_571692_573056 or NZ_CP035385_1_590638_589175
   KEGG R01752; MetaNetX MNXR100310

8. 1H-Imidazole-4-ethanamine:oxygen oxidoreductase (deaminating) (copper-containing) (rxn01550_c0), EC 1.4.3.22
   H2O + O2 + Histamine → H2O2 + NH3 + Imidazole acetaldehyde  (cytosol)
   Genes: NZ_CP035385_1_2216473_2214236
   KEGG R02150; MetaNetX MNXR95850

9. Imidazole acetaldehyde:NAD+ oxidoreductase (rxn02853_c0), EC 1.2.1.3, 1.1.1.70
   H2O + NAD + Imidazole acetaldehyde ⇌ 2 H+ + NADH + 4-Imidazoleacetate  (cytosol)
   Genes: NZ_CP035385_1_1187028_1185559 or NZ_CP035385_1_2208877_2210373 or NZ_CP035385_1_2261572_2263008 or NZ_CP035385_1_2487326_2485905 or NZ_CP035385_1_3870163_3868730 or NZ_CP035385_1_4301117_4299681 or NZ_CP035385_1_4646031_4644496 or NZ_CP035385_1_571692_573056 or NZ_CP035385_1_590638_589175
   KEGG R04065; MetaNetX MNXR95745

10. Tryptamine:oxygen oxidoreductase(deaminating)(flavin-containing) (rxn01564_c0), EC 1.4.3.21, 1.4.3.4, 1.4.3.9
   H2O + O2 + Tryptamine → H2O2 + NH3 + Indoleacetaldehyde  (cytosol)
   Genes: NZ_CP035385_1_2216473_2214236
   KEGG R02173; MetaNetX MNXR104952

11. Indole-3-acetaldehyde:NAD+ oxidoreductase (rxn01937_c0), EC 1.2.1.3, 1.1.1.70
   H2O + NAD + Indoleacetaldehyde ⇌ 2 H+ + NADH + Indoleacetate  (cytosol)
   Genes: NZ_CP035385_1_1187028_1185559 or NZ_CP035385_1_2208877_2210373 or NZ_CP035385_1_2261572_2263008 or NZ_CP035385_1_2487326_2485905 or NZ_CP035385_1_3870163_3868730 or NZ_CP035385_1_4301117_4299681 or NZ_CP035385_1_4646031_4644496 or NZ_CP035385_1_571692_573056 or NZ_CP035385_1_590638_589175
   KEGG R02678; MetaNetX MNXR95744

12. 2-Propyn-1-al:NAD+ oxidoreductase (rxn02106_c0), EC 1.2.1.3, 1.1.1.70
   H2O + NAD + 2-Propyn-1-al ⇌ 2 H+ + NADH + Propynoate  (cytosol)
   Genes: NZ_CP035385_1_1187028_1185559 or NZ_CP035385_1_2208877_2210373 or NZ_CP035385_1_2261572_2263008 or NZ_CP035385_1_2487326_2485905 or NZ_CP035385_1_3870163_3868730 or NZ_CP035385_1_4301117_4299681 or NZ_CP035385_1_4646031_4644496 or NZ_CP035385_1_571692_573056 or NZ_CP035385_1_590638_589175
   KEGG R02940; MetaNetX MNXR107839

13. D-Glucuronolactone:NAD+ oxidoreductase (rxn02122_c0), EC 1.2.1.3, 1.1.1.70
   2 H2O + NAD + Glucurone → 3 H+ + NADH + D-Glucarate  (cytosol)
   Genes: NZ_CP035385_1_1187028_1185559 or NZ_CP035385_1_2208877_2210373 or NZ_CP035385_1_2261572_2263008 or NZ_CP035385_1_2487326_2485905 or NZ_CP035385_1_3870163_3868730 or NZ_CP035385_1_4301117_4299681 or NZ_CP035385_1_4646031_4644496 or NZ_CP035385_1_571692_573056 or NZ_CP035385_1_590638_589175
   KEGG R02957; MetaNetX MNXR95753

14. primary-amine oxidase (rxn02250_c0), EC 1.4.3.21
   H2O + O2 + 1,3-Propanediamine → H2O2 + NH3 + 3-Aminopropanal  (cytosol)
   Genes: NZ_CP035385_1_2216473_2214236
   KEGG R03139; MetaNetX MNXR107977

15. 4-Trimethylammoniobutanal:NAD+ 1-oxidoreductase (rxn02350_c0), EC 1.2.1.47
   H2O + NAD + 4-Trimethylammoniobutanal ⇌ 2 H+ + NADH + gamma-butyrobetaine  (cytosol)
   Genes: NZ_CP035385_1_1187028_1185559 or NZ_CP035385_1_2208877_2210373 or NZ_CP035385_1_2261572_2263008 or NZ_CP035385_1_2487326_2485905 or NZ_CP035385_1_3870163_3868730 or NZ_CP035385_1_4301117_4299681 or NZ_CP035385_1_4646031_4644496 or NZ_CP035385_1_571692_573056 or NZ_CP035385_1_590638_589175
   KEGG R03283; MetaNetX MNXR108074

16. 3,4-Dihydroxyphenylacetaldehyde:NAD+ oxidoreductase (rxn02364_c0), EC 1.2.1.29
   H2O + NAD + Protocatechuatealdehyde ⇌ 2 H+ + NADH + Homoprotocatechuate  (cytosol)
   Genes: NZ_CP035385_1_1187031_1185580 or NZ_CP035385_1_2208877_2210373 or NZ_CP035385_1_2261572_2263008 or NZ_CP035385_1_2338195_2339535 or NZ_CP035385_1_2487353_2485905 or NZ_CP035385_1_3870163_3868730 or NZ_CP035385_1_4301126_4299681 or NZ_CP035385_1_4646031_4644496 or NZ_CP035385_1_571692_573056 or NZ_CP035385_1_590638_589175
   KEGG R03300; MetaNetX MNXR94831

17. (S)-Methylmalonate semialdehyde:NAD+ oxidoreductase (rxn02729_c0), EC 1.2.1.3, 1.1.1.70
   H2O + NAD + 3-Oxo-2-methylpropanoate ⇌ 2 H+ + NADH + Methylmalonate  (cytosol)
   Genes: NZ_CP035385_1_1187028_1185559 or NZ_CP035385_1_2208877_2210373 or NZ_CP035385_1_2261572_2263008 or NZ_CP035385_1_2487326_2485905 or NZ_CP035385_1_3870163_3868730 or NZ_CP035385_1_4301117_4299681 or NZ_CP035385_1_4646031_4644496 or NZ_CP035385_1_571692_573056 or NZ_CP035385_1_590638_589175

18. 3alpha,7alpha-Dihydroxy-5beta-cholestan-26-al:NAD+ oxidoreductase (rxn03106_c0), EC 1.2.1.3, 1.1.1.70
   H2O + NAD + 3alpha,7alpha-Dihydroxy-5beta-cholestan-26-al ⇌ 2 H+ + NADH + 3alpha,7alpha-Dihydroxy-5beta-cholestanate  (cytosol)
   Genes: NZ_CP035385_1_1187028_1185559 or NZ_CP035385_1_2208877_2210373 or NZ_CP035385_1_2261572_2263008 or NZ_CP035385_1_2487326_2485905 or NZ_CP035385_1_3870163_3868730 or NZ_CP035385_1_4301117_4299681 or NZ_CP035385_1_4646031_4644496 or NZ_CP035385_1_571692_573056 or NZ_CP035385_1_590638_589175
   KEGG R04506; MetaNetX MNXR108934

19. 3,4-Dihydroxymandelaldehyde:NAD+ oxidoreductase (rxn03335_c0), EC 1.2.1.5
   H2O + NAD + 3,4-Dihydroxymandelaldehyde ⇌ 2 H+ + NADH + Dihydroxymandelic acid  (cytosol)
   Genes: NZ_CP035385_1_1187031_1185580 or NZ_CP035385_1_2208877_2210373 or NZ_CP035385_1_2261572_2263008 or NZ_CP035385_1_2338195_2339535 or NZ_CP035385_1_2487353_2485905 or NZ_CP035385_1_3870163_3868730 or NZ_CP035385_1_4301117_4299681 or NZ_CP035385_1_4646031_4644496 or NZ_CP035385_1_571692_573056 or NZ_CP035385_1_590638_589175
   KEGG R04882; MetaNetX MNXR109188

20. 3-Methoxy-4-hydroxyphenylglycolaldehyde:NAD+ oxidoreductase (rxn03343_c0), EC 1.2.1.5
   H2O + NAD + 3-Methoxy-4-hydroxyphenylglycolaldehyde ⇌ 2 H+ + NADH + Vanillylmandelic acid  (cytosol)
   Genes: NZ_CP035385_1_1187031_1185580 or NZ_CP035385_1_2208877_2210373 or NZ_CP035385_1_2261572_2263008 or NZ_CP035385_1_2338195_2339535 or NZ_CP035385_1_2487353_2485905 or NZ_CP035385_1_3870163_3868730 or NZ_CP035385_1_4301117_4299681 or NZ_CP035385_1_4646031_4644496 or NZ_CP035385_1_571692_573056 or NZ_CP035385_1_590638_589175
   KEGG R04891; MetaNetX MNXR109196

21. 5-Hydroxyindoleacetaldehyde:NAD+ oxidoreductase (rxn03354_c0), EC 1.2.1.3, 1.1.1.70
   H2O + NAD + 5-Hydroxyindoleacetaldehyde ⇌ 2 H+ + NADH + 5-Hydroxyindoleacetate  (cytosol)
   Genes: NZ_CP035385_1_1187028_1185559 or NZ_CP035385_1_2208877_2210373 or NZ_CP035385_1_2261572_2263008 or NZ_CP035385_1_2487326_2485905 or NZ_CP035385_1_3870163_3868730 or NZ_CP035385_1_4301117_4299681 or NZ_CP035385_1_4646031_4644496 or NZ_CP035385_1_571692_573056 or NZ_CP035385_1_590638_589175
   KEGG R04903; MetaNetX MNXR109205

22. N4-Acetylaminobutanal:NAD+ oxidoreductase (rxn03423_c0), EC 1.2.1.3, 1.1.1.70
   H2O + NAD + N4-Acetylaminobutanal ⇌ 2 H+ + NADH + 4-Acetamidobutanoate  (cytosol)
   Genes: NZ_CP035385_1_1187028_1185559 or NZ_CP035385_1_2208877_2210373 or NZ_CP035385_1_2261572_2263008 or NZ_CP035385_1_2487326_2485905 or NZ_CP035385_1_3870163_3868730 or NZ_CP035385_1_4301117_4299681 or NZ_CP035385_1_4646031_4644496 or NZ_CP035385_1_571692_573056 or NZ_CP035385_1_590638_589175
   KEGG R05050; MetaNetX MNXR101805

23. Chloroacetaldehyde:NAD+ oxidoreductase (rxn03598_c0), EC 1.2.1.3, 1.1.1.70
   H2O + NAD + 2-Chloroethanal ⇌ 2 H+ + NADH + Chloroacetic acid  (cytosol)
   Genes: NZ_CP035385_1_1187028_1185559 or NZ_CP035385_1_2208877_2210373 or NZ_CP035385_1_2261572_2263008 or NZ_CP035385_1_2487326_2485905 or NZ_CP035385_1_3870163_3868730 or NZ_CP035385_1_4301117_4299681 or NZ_CP035385_1_4646031_4644496 or NZ_CP035385_1_571692_573056 or NZ_CP035385_1_590638_589175
   KEGG R05286; MetaNetX MNXR109457

24. rxn03639 (rxn03639_c0), EC 1.4.3.21
   H2O + O2 + N-Methylputrescine → H2O2 + NH3 + 4-Methylaminobutanal  (cytosol)
   Genes: NZ_CP035385_1_2216473_2214236
   KEGG R05334; MetaNetX MNXR109492

25. Aldehyde:NAD+ oxidoreductase (rxn04234_c0), EC 1.2.1.3, 1.1.1.70
   H2O + NAD + Perillaldehyde ⇌ 2 H+ + NADH + Perillic acid  (cytosol)
   Genes: NZ_CP035385_1_1187028_1185559 or NZ_CP035385_1_2208877_2210373 or NZ_CP035385_1_2261572_2263008 or NZ_CP035385_1_2487326_2485905 or NZ_CP035385_1_3870163_3868730 or NZ_CP035385_1_4301117_4299681 or NZ_CP035385_1_4646031_4644496 or NZ_CP035385_1_571692_573056 or NZ_CP035385_1_590638_589175
   KEGG R06366; MetaNetX MNXR110183

26. 1-octanal dehydrogenase (NAD+) (rxn09975_c0), EC 1.2.1.3, 1.1.1.70
   H2O + NAD + octanal ⇌ 2 H+ + NADH + octanoate  (cytosol)
   Genes: NZ_CP035385_1_1187028_1185559 or NZ_CP035385_1_2208877_2210373 or NZ_CP035385_1_2261572_2263008 or NZ_CP035385_1_2487326_2485905 or NZ_CP035385_1_3870163_3868730 or NZ_CP035385_1_4301117_4299681 or NZ_CP035385_1_4646031_4644496 or NZ_CP035385_1_571692_573056 or NZ_CP035385_1_590638_589175
   MetaNetX MNXR95760

27. fatty aldehyde dehydrogenase (rxn19124_c0), EC 1.2.1.3, 1.1.1.70
   H2O + NAD + 1-Octanal ⇌ 2 H+ + NADH + octanoate  (cytosol)
   Genes: NZ_CP035385_1_1187028_1185559 or NZ_CP035385_1_2208877_2210373 or NZ_CP035385_1_2261572_2263008 or NZ_CP035385_1_2487326_2485905 or NZ_CP035385_1_3870163_3868730 or NZ_CP035385_1_4301117_4299681 or NZ_CP035385_1_4646031_4644496 or NZ_CP035385_1_571692_573056 or NZ_CP035385_1_590638_589175

28. 3-Butyn-1-al:NAD+ oxidoreductase (rxn33160_c0), EC 1.2.1.3, 1.1.1.70
   H2O + NAD + 3-Butyn-1-al ⇌ 2 H+ + NADH + 3-Butynoate  (cytosol)
   Genes: NZ_CP035385_1_1187028_1185559 or NZ_CP035385_1_2208877_2210373 or NZ_CP035385_1_2261572_2263008 or NZ_CP035385_1_2487326_2485905 or NZ_CP035385_1_3870163_3868730 or NZ_CP035385_1_4301117_4299681 or NZ_CP035385_1_4646031_4644496 or NZ_CP035385_1_571692_573056 or NZ_CP035385_1_590638_589175